One subsystem of AGORA2 Helicobacter pylori Hp A 17, a genome-scale metabolic model of Helicobacter pylori Hp A 17, version 2.01: 10 reactions and 12 genes.
Reactions are grouped by the subsystem they have in other AGORA2 strains.

reaction | equation | compartment | EC | gene rule | PMID
3-deoxy-D-arabino-heptulosonate 7-phosphate synthetase | D-Erythrose 4-phosphate + H2O + Phosphoenolpyruvate => 2-Dehydro-3-deoxy-D-arabino-heptonate 7-phosphate + phosphate | cytoplasm | 4.1.2.15 | unknown genes and AYS14_RS01055 | -
3-dehydroquinate synthase | 2-Dehydro-3-deoxy-D-arabino-heptonate 7-phosphate => 3-Dehydroquinate + phosphate | cytoplasm | 4.2.3.4 | WP_001156382.1 or AYS14_RS01815 | -
3-dehydroquinate dehydratase, irreversible | 3-Dehydroquinate => 3-Dehydroshikimate + H2O | cytoplasm | 4.2.1.10 | AYS14_RS02425 or WP_000699284.1 | -
shikimate dehydrogenase | 3-Dehydroshikimate + H+ + NADPH <=> NADP+ + Shikimate | cytoplasm | 1.1.1.25 | AYS14_RS06500 or WP_000769678.1 | -
shikimate kinase | ATP + Shikimate => ADP + H+ + Shikimate 5-phosphate | cytoplasm | 2.7.1.71 | 992036.3.247_1.peg | -
3-phosphoshikimate 1-carboxyvinyltransferase | Phosphoenolpyruvate + Shikimate 5-phosphate <=> 5-O-(1-Carboxyvinyl)-3-phosphoshikimate + phosphate | cytoplasm | 2.5.1.19 | 992036.3.1164_6.peg | -
chorismate synthase | 5-O-(1-Carboxyvinyl)-3-phosphoshikimate => chorismate + phosphate | cytoplasm | 4.2.3.5 | 992036.3.737_9.peg | -
chorismate mutase | chorismate => Prephenate | cytoplasm | 5.4.99.5 | 992036.3.388_10.peg | -
L-arogenate:2-oxoglutarate aminotransferase | L-Arogenate + Oxaloacetate <=> L-aspartate + Prephenate | cytoplasm | 2.6.1.57 | 992036.3.748_21.peg | -
Phenylalanine Transaminase | 2-Oxoglutarate + L-phenylalanine <=> L-glutamate + keto-phenylpyruvate | cytoplasm | 2.6.1.1, 2.6.1.42, 2.6.1.5, 2.6.1.57, 2.6.1.58, 2.6.1.9 | 992036.3.748_21.peg | -

Subsystem: Phenylalanine metabolism